One carbon pool by folate in Gardnerella vaginalis
Subsystem of 2702.488 (emmamglass/bacterialvaginosis_interactions), a genome-scale metabolic model of Gardnerella vaginalis. It holds 14 reactions and 9 genes.
The model file names no subsystems; reactions are grouped by the subsystem or pathway that their identifiers have in BiGG, VMH, KEGG or MetaCyc, so a group may be only a fragment of its pathway.
Identifiers like lpil:LIP_0154 are KEGG genes, often of other species, which seem to stand in for this genome's matching genes.

1. 5-Formyltetrahydrofolate Cyclo-Ligase, EC 6.3.3.2
   5-Formyltetrahydrofolate + ATP → ADP + Phosphate + 5-10-Methenyltetrahydrofolate  (cytosol)
   Genes: lpil:LIP_0154

2. Methenyltetrahydrofolate Cyclohydrolase, EC 3.5.4.9
   H+ + 10-Formyltetrahydrofolate ⇌ 5-10-Methenyltetrahydrofolate + H2O  (cytosol)
   Genes: gvg:HMPREF0421_20985

3. Methylenetetrahydrofolate Dehydrogenase (Nadp+), EC 1.5.1.5
   NADPH + 5-10-Methenyltetrahydrofolate ⇌ NADP + 5-10-Methylenetetrahydrofolate  (cytosol)
   Genes: gvg:HMPREF0421_20985

4. 5-Methyltetrahydrofolate:Nad+ Oxidoreductase, EC 1.5.1.20
   NADH + H+ + 5-10-Methylenetetrahydrofolate ⇌ 5-Methyltetrahydrofolate + NAD  (cytosol)
   Genes: gvh:HMPREF9231_0818

5. 5,10-methylenetetrahydrofolate reductase (FADH)-(NADP), EC 1.5.1.20
   NADPH + H+ + 5-10-Methylenetetrahydrofolate ⇌ NADP + 5-Methyltetrahydrofolate  (cytosol)
   Genes: gvh:HMPREF9231_0818

6. N2-Formyl-N1-(5-phospho-D-ribosyl)glycinamide formyltransferase, EC 2.1.2.2
   N-Formyl-GAR + 2 H+ + Tetrahydrofolate ⇌ GAR + H2O + 5-10-Methenyltetrahydrofolate  (cytosol)
   Genes: gvh:HMPREF9231_0696

7. 10-Formyltetrahydrofolate:L-methionyl-tRNA N-formyltransferase, EC 2.1.2.9
   L-Methionyl-tRNA + 10-Formyltetrahydrofolate ⇌ Tetrahydrofolate + N-Formylmethionyl-tRNA + H+  (cytosol)
   Genes: tmr:Tmar_0918 or thep:DYI95_004580 or gvh:HMPREF9231_0777

8. 5,6,7,8-Tetrahydrofolate:Nadp+ Oxidoreductase, EC 1.5.1.3
   Folate + 2 NADPH + 2 H+ ⇌ 2 NADP + Tetrahydrofolate  (cytosol)
   Genes: gvg:HMPREF0421_20548

9. 5,6,7,8-tetrahydrofolate:NADP+ oxidoreductase, EC 1.5.1.3
   NADP + Tetrahydrofolate ⇌ NADPH + H+ + Dihydrofolate  (cytosol)
   Genes: gvg:HMPREF0421_20548

10. Dihydrofolate:NAD+ oxidoreductase, EC 1.5.1.3
   NAD + Dihydrofolate ⇌ NADH + H+ + Folate  (cytosol)
   Genes: gvg:HMPREF0421_20548

11. 5,6,7,8-Tetrahydrofolate:NAD+ oxidoreductase, EC 1.5.1.3
   2 NAD + Tetrahydrofolate ⇌ 2 NADH + 2 H+ + Folate  (cytosol)
   Genes: gvg:HMPREF0421_20548

12. Dihydrofolate:NADP+ oxidoreductase, EC 1.5.1.3
   NADP + Dihydrofolate ⇌ NADPH + H+ + Folate  (cytosol)
   Genes: gvg:HMPREF0421_20548

13. 5,6,7,8-Tetrahydrofolate:NAD+ oxidoreductase, EC 1.5.1.3
   NADH + H+ + Dihydrofolate ⇌ NAD + Tetrahydrofolate  (cytosol)
   Genes: gvg:HMPREF0421_20548

14. Formate--Tetrahydrofolate Ligase, EC 6.3.4.3
   ATP + Formate + Tetrahydrofolate ⇌ ADP + Phosphate + 10-Formyltetrahydrofolate  (cytosol)
   Genes: gvg:HMPREF0421_20275

Genes: gvg:HMPREF0421_20985, tmr:Tmar_0918, thep:DYI95_004580, gvh:HMPREF9231_0777, gvh:HMPREF9231_0818, gvh:HMPREF9231_0696, lpil:LIP_0154, gvg:HMPREF0421_20548, gvg:HMPREF0421_20275